A KEGG organism pathway
Organism: Jeotgalibaca ciconiae (Prokaryotes > Bacteria > Bacilli > Jeotgalibaca)
Derived from the reference map by orthology, which does not show that the pathway is active here.

Reactions
Hydrogen sulfide => L-Cysteine. O-Acetyl-L-serine + Hydrogen sulfide <=> L-Cysteine + Acetate (R00897, EC 2.5.1.47). Catalysed by cysteine synthase: cysK (EJN90_02845), EJN90_03630.

Name of this pathway: Sulfur cycle - Jeotgalibaca ciconiae
KEGG pathway jeh01320
Class: Pathway map

Modules complete in this genome
Cysteine biosynthesis, serine => cysteine (M00021)
